AGORA 1.03 Bifidobacterium angulatum DSM 20098: Vitamin B6 metabolism
Organism: Bifidobacterium angulatum DSM 20098
8 reactions and 6 genes.

1. 4-hydroxythreonine-4-phosphate dehydrogenase
   2-Amino-3-oxo-4-phosphonooxybutyrate + H+ -> 3-Amino-2-oxopropyl phosphate + CO2  (cytosol)

2. Erythrose 4-phosphate dehydrogenase, EC 1.2.1.72
   D-Erythrose 4-phosphate + H2O + NAD+ <-> 4-Phospho-D-erythronate + 2 H+ + NADH  (cytosol)
   Genes: 518635.5.peg.704

3. Pyridoxine biosynthesis glutamine amidotransferase
   Glyceraldehyde 3-phosphate + L-glutamine + D-ribulose 5-phosphate(2-) -> L-glutamate(1-) + 3 H2O + H+ + phosphate + Pyridoxal 5-phosphate  (cytosol)
   Genes: 518635.5.peg.1474 and 518635.5.peg.1475

4. O-Phospho-4-hydroxy-L-threonine:2-oxoglutarate aminotransferase, EC 2.6.1.52
   L-glutamate(1-) + 2-Oxo-3-hydroxy-4-phosphobutanoate <-> 2-Oxoglutarate + O-Phospho-4-hydroxy-L-threonine  (cytosol)
   Genes: 518635.5.peg.155

5. 4-Hydroxy-L-threonine synthase, EC 4.2.3, 4.2.3.1
   H2O + O-Phospho-4-hydroxy-L-threonine -> 4-Hydroxy-L-threonine + phosphate  (cytosol)
   Genes: 518635.5.peg.1222

6. Pyridoxamine Kinase, EC 2.7.1.35
   ATP + Pyridoxamine -> ADP + H+ + Pyridoxamine 5-phosphate  (cytosol)
   Genes: 518635.5.peg.1109

7. Pyridoxal Kinase, EC 2.7.1.35
   ATP + Pyridoxal -> ADP + H+ + Pyridoxal 5-phosphate  (cytosol)
   Genes: 518635.5.peg.1109

8. Pyridoxine Kinase, EC 2.7.1.35
   ATP + Pyridoxine -> ADP + H+ + Pyridoxine 5-phosphate  (cytosol)
   Genes: 518635.5.peg.1109

Genes: 518635.5.peg.1222, 518635.5.peg.704, 518635.5.peg.155, 518635.5.peg.1474, 518635.5.peg.1475, 518635.5.peg.1109